Nucleotides and nucleic acids in Paraclostridium bifermentans ATCC 638
Subsystem of EMBL GEMs Paraclostridium bifermentans ATCC 638, a genome-scale metabolic model of Paraclostridium bifermentans ATCC 638. It holds 8 reactions and 4 genes.
The model file names no subsystems; reactions are grouped by the subsystem or pathway that their identifiers have in BiGG, VMH, KEGG or MetaCyc, so a group may be only a fragment of its pathway.

- H2O + 3'-AMP → Adenosine + Phosphate in the cytosol. 3  nucleotidase  3  AMP (EC 3.1.3.6), encoded by KXZ80_RS06885 [WP_021432740_1].
- H2O + 3'-UMP → Phosphate + Uridine in the cytosol. 3  nucleotidase  3  UMP (EC 3.1.3.6), encoded by KXZ80_RS06885 [WP_021432740_1].
- H2O + 3'-cmp → Cytidine + Phosphate in the cytosol. 3  nucleotidase  3  cMP (EC 3.1.3.6), encoded by KXZ80_RS06885 [WP_021432740_1].
- H2O + 3'-GMP → Guanosine + Phosphate in the cytosol. 3  nucleotidase  guanosine 3  phosphate (EC 3.1.3.6), encoded by KXZ80_RS06885 [WP_021432740_1].
- ATP + Deoxycytidine → ADP + DCMP + H+ in the cytosol. Deoxycytidine kinase (EC 2.7.1.145, 2.7.1.213, 2.7.1.74), encoded by KXZ80_RS14880 [WP_021431600_1].
- ATP + Deoxyinosine → ADP + DIMP in the cytosol. Deoxyinosine kinase, encoded by KXZ80_RS14875 [WP_021431601_1].
- ATP + 2-(Formamido)-N1-(5-phospho-D-ribosyl)acetamidine → ADP + 5-amino-1-(5-phospho-D-ribosyl)imidazole + H+ + Phosphate in the cytosol. Phosphoribosylaminoimidazole synthetase (EC 6.3.3.1), encoded by purM [WP_021431618_1].
- 2 H2O + O2 + Urate → Allantoin + CO2 + Hydrogen peroxide in the cytosol. Uricase (EC 1.7.3.3), no gene assigned.

Genes: KXZ80_RS06885, KXZ80_RS14880, KXZ80_RS14875, purM